KBase model GCF_000196435.1: Amino sugar and nucleotide sugar metabolism
Organism: Bartonella tribocorum CIP 105476
5 reactions and 5 genes.
The model file names no subsystems; reactions are grouped by the subsystem or pathway that their identifiers have in BiGG, VMH, KEGG or MetaCyc, so a group may be only a fragment of its pathway.

1. UDP-N-acetylmuramate:NADP+ oxidoreductase (rxn02285_c0), EC 1.1.1.158, 1.3.1.98
   NADP + UDP-MurNAc ⇌ NADPH + H+ + UDP-N-acetylglucosamine enolpyruvate  (cytosol)
   Genes: BTR_RS07600

2. Phosphoenolpyruvate:UDP-N-acetyl-D-glucosamine 1-carboxyvinyl-transferase (rxn00461_c0), EC 2.5.1.7
   UDP-N-acetylglucosamine + Phosphoenolpyruvate ⇌ Phosphate + UDP-N-acetylglucosamine enolpyruvate  (cytosol)
   Genes: BTR_RS09550

3. Acetyl-CoA:D-glucosamine-1-phosphate N-acetyltransferase (rxn03638_c0), EC 2.3.1.157
   Acetyl-CoA + D-Glucosamine1-phosphate → CoA + H+ + N-Acetyl-D-glucosamine1-phosphate  (cytosol)
   Genes: BTR_RS06545

4. UTP:N-acetyl-alpha-D-glucosamine-1-phosphate uridylyltransferase (rxn00293_c0), EC 2.7.7.23
   UTP + N-Acetyl-D-glucosamine1-phosphate ⇌ PPi + UDP-N-acetylglucosamine  (cytosol)
   Genes: BTR_RS06545

5. D-Glucosamine 1-phosphate 1,6-phosphomutase (rxn01485_c0), EC 5.4.2.10
   D-Glucosamine1-phosphate ⇌ D-Glucosamine phosphate  (cytosol)
   Genes: BTR_RS10425 and BTR_RS10430